Ubiquinone and other terpenoid-quinone biosynthesis in an organism or community that the file does not name
Subsystem of gapfilled_cpd00056_c0 (C-CoMP-STC/GEM-mit1002), a genome-scale metabolic model of an organism or community that the file does not name. It holds 11 reactions and 12 genes.
The model file names no subsystems; reactions are grouped by the subsystem or pathway that their identifiers have in BiGG, VMH, KEGG or MetaCyc, so a group may be only a fragment of its pathway.

- 2-Oxoglutarate + L-Tyrosine <-> L-Glutamate + p-hydroxyphenylpyruvate in the cytosol. L-Tyrosine:2-oxoglutarate aminotransferase (EC 2.6.1.1, 2.6.1.5, 2.6.1.57), encoded by 2548 or 2073 or 2183.
- O2 + p-hydroxyphenylpyruvate -> CO2 + Homogentisate in the cytosol. 4-Hydroxyphenylpyruvate:oxygen oxidoreductase (hydroxylating,decarboxylating) (EC 1.13.11.27), encoded by 1490.
- Chorismate -> Pyruvate + 4-Hydroxybenzoate in the cytosol. chorismate pyruvate-lyase (4-hydroxybenzoate-forming) (EC 4.1.3.40), encoded by 64.
- 4-Hydroxybenzoate + Solanesyl diphosphate -> PPi + H+ + Nonaprenyl-4-hydroxybenzoate in the cytosol. solanesyl-diphosphate:4-hydroxybenzoate nonaprenyltransferase (EC 2.5.1.39), encoded by 65.
- 4-Hydroxybenzoate + Farnesylfarnesylgeraniol -> PPi + H+ + 3-Octaprenyl-4-hydroxybenzoate in the cytosol. all-trans-octaprenyl-diphosphate:4-hydroxybenzoate 3-octaprenyltransferase (EC 2.5.1.-, 2.5.1.39), encoded by 65.
- H+ + 3-Octaprenyl-4-hydroxybenzoate -> CO2 + 2-Octaprenylphenol in the cytosol. 3-octaprenyl-4-hydroxybenzoate carboxy-lyase (EC 4.1.1.-), encoded by 3497.
- NADPH + O2 + H+ + 2-Octaprenylphenol -> H2O + NADP + 2-Octaprenyl-6-hydroxyphenol in the cytosol. rxn03394 (EC 1.14.13.-), encoded by 2881.
- S-Adenosyl-L-methionine + 2-Octaprenyl-6-hydroxyphenol <-> S-Adenosyl-homocysteine + H+ + 2-Octaprenyl-6-methoxyphenol in the cytosol. S-adenosyl-L-methionine:3-(all-trans-octaprenyl)benzene-1,2-diol 2-O-methyltransferase (EC 2.1.1.222), encoded by 3656 or 2109 or 3656 or 2109.
- S-Adenosyl-L-methionine + 2-Octaprenyl-3-methyl-5-hydroxy-6-methoxy-1,4-benzoquinone <-> S-Adenosyl-homocysteine + H+ + Ubiquinone-8 in the cytosol. 3-demethylubiquinone-9 3-o-methyltransferase (EC 2.1.1.64), encoded by 3656 or 2109 or 3656 or 2109.
- NADPH + O2 + 2-Octaprenyl-6-methoxyphenol -> H2O + NADP + H+ + 2-Octaprenyl-6-methoxy-1,4-benzoquinone in the cytosol. rxn03396 (EC 1.14.13.-), encoded by 2882.
- NADPH + O2 + H+ + 2-Octaprenyl-3-methyl-6-methoxy-1,4-benzoquinone -> H2O + NADP + 2-Octaprenyl-3-methyl-5-hydroxy-6-methoxy-1,4-benzoquinone in the cytosol. 2-Octaprenyl-3-methyl-6-methoxy-1,4-benzoquinone ,NADPH2:oxygen oxidoreductase (EC 1.14.13.-), encoded by 1428.